De Novo Triacylglycerol Biosynthesis TG(22:0/22:1(13Z)/24:1(15Z)) (SMP0068255, PW069265)

Organism: Mus musculus
Category: Metabolic
Propagated by homology from PW020648

Description
A triglyceride (TG, triacylglycerol, TAG, or triacylglyceride) is an ester derived from glycerol and three fatty acids. Triglycerides are the main constituents of body fat in humans and other animals, as well as vegetable fat. They are also present in the blood to enable the bidirectional transference of adipose fat and blood glucose from the liver, and are a major component of human skin oils (Wikipedia). De novo biosynthesis of triglycerides is also known as the phosphatidic acid pathway, and it is mainly associated with the liver and adipose tissue. All membrane-localized enzymes are coloured dark green in the image. First, dihydroxyacetone phosphate (or glycerone phosphate) from glycolysis is used by the cytosolic enzyme glycerol-3-phosphate dehydrogenase [NAD(+)] to synthesize sn-glycerol 3-phosphate. Second, the mitochondrial outer membrane enzyme glycerol-3-phosphate acyltransferase esterifies an acyl-group to the sn-1 position of sn-glycerol 3-phosphate to form 1-acyl-sn-glycerol 3-phosphate (lysophosphatidic acid or LPA). The next three steps are localized to the endoplasmic reticulum membrane. The enzyme 1-acyl-sn-glycerol-3-phosphate acyltransferase converts LPA into phosphatidic acid (1,2-diacyl-sn-glycerol 3-phosphate) by esterifying an acyl-group to the sn-2 position of the glycerol backbone. Next, magnesium-dependent phosphatidate phosphatase catalyzes the conversion of phosphatidic acid into diacylglycerol. Last, the enzyme diacylglycerol O-acyltransferase synthesizes triacylglycerol from diacylglycerol and a fatty acyl-CoA.

Proteins
Diacylglycerol O-acyltransferase 1 (Dgat1, Q9Z2A7); Glycerol-3-phosphate acyltransferase 1, mitochondrial (Gpam, Q61586); Phosphatidate phosphatase LPIN1 (Lpin1, Q91ZP3); 1-acyl-sn-glycerol-3-phosphate acyltransferase beta (Agpat2, Q8K3K7); Glycerol-3-phosphate dehydrogenase [NAD(+)], cytoplasmic (Gpd1, P13707)

Metabolites
Coenzyme A; DG(22:0/22:1(13Z)/0:0); Dihydroxyacetone phosphate; Docosanoyl-CoA; Erucoyl-CoA; Glycerol 3-phosphate; Hydrogen Ion; LPA(22:0/0:0); NAD; NADH; Nervonoyl-CoA; PA(22:0/22:1(13Z)); Phosphate; TG(22:0/22:1(13Z)/24:1(15Z)); Water

Reactions and transport
1. NADH + Dihydroxyacetone phosphate + Hydrogen Ion => NAD + Glycerol 3-phosphate; enzyme: Glycerol-3-phosphate dehydrogenase [NAD(+)], cytoplasmic (Gpd1)
2. Docosanoyl-CoA + Glycerol 3-phosphate => Coenzyme A + LPA(22:0/0:0); enzyme: Glycerol-3-phosphate acyltransferase 1, mitochondrial (Gpam)
3. Transport: LPA(22:0/0:0) [Mitochondrial Outer Membrane] => LPA(22:0/0:0) [Endoplasmic Reticulum Membrane]
4. LPA(22:0/0:0) + Erucoyl-CoA => Coenzyme A + PA(22:0/22:1(13Z)); enzyme: 1-acyl-sn-glycerol-3-phosphate acyltransferase beta (Agpat2)
5. Water + PA(22:0/22:1(13Z)) => DG(22:0/22:1(13Z)/0:0) + Phosphate; enzyme: Phosphatidate phosphatase LPIN1 (Lpin1)
6. Nervonoyl-CoA + DG(22:0/22:1(13Z)/0:0) => Coenzyme A + TG(22:0/22:1(13Z)/24:1(15Z)); enzyme: Diacylglycerol O-acyltransferase 1 (Dgat1)

Linked pathways
Glycolysis via Dihydroxyacetone phosphate

References
PMID 8944226